A KEGG organism pathway
Organism: Streptococcus constellatus subsp. pharyngis C818 (Prokaryotes > Bacteria > Bacilli > Streptococcus)
Derived from the reference map by orthology, which does not show that the pathway is active here.

## Reaction sequence 1
1) L-Aspartate <=> 4-Phospho-L-aspartate. ATP + L-Aspartate <=> ADP + 4-Phospho-L-aspartate (R00480, EC 2.7.2.4). Catalysed by aspartate kinase: lysC (SCR2_0293).
2) 4-Phospho-L-aspartate <=> L-Aspartate 4-semialdehyde. L-Aspartate 4-semialdehyde + Orthophosphate + NADP+ <=> 4-Phospho-L-aspartate + NADPH + H+ (R02291, EC 1.2.1.11). Catalysed by aspartate-semialdehyde dehydrogenase: asd (SCR2_0734).
3) L-Aspartate 4-semialdehyde <=> L-Homoserine. L-Homoserine + NAD+ <=> L-Aspartate 4-semialdehyde + NADH + H+ (R01773, EC 1.1.1.3). Catalysed by homoserine dehydrogenase: hom (SCR2_0752). Alternatively: L-Homoserine + NADP+ <=> L-Aspartate 4-semialdehyde + NADPH + H+ (R01775, EC 1.1.1.3). Catalysed by homoserine dehydrogenase: hom.
4) L-Homoserine <=> O-Phospho-L-homoserine. ATP + L-Homoserine <=> ADP + O-Phospho-L-homoserine (R01771, EC 2.7.1.39). Catalysed by homoserine kinase: thrB (SCR2_0753).
5) O-Phospho-L-homoserine <=> L-Threonine. O-Phospho-L-homoserine + H2O <=> L-Threonine + Orthophosphate (R01466, EC 4.2.3.1). Catalysed by threonine synthase: thrC (SCR2_0109).

## Reaction sequence 2
1) D-Glucose 1-phosphate <=> dTDP-glucose. dTTP + D-Glucose 1-phosphate <=> Diphosphate + dTDP-glucose (R02328, EC 2.7.7.24). Catalysed by glucose-1-phosphate thymidylyltransferase: rmlA (SCR2_1129).
2) dTDP-glucose <=> dTDP-4-oxo-6-deoxy-D-glucose. dTDP-glucose <=> dTDP-4-oxo-6-deoxy-D-glucose + H2O (R06513, EC 4.2.1.46). Catalysed by dTDP-glucose 4,6-dehydratase: cpsN (SCR2_1127).
3) dTDP-4-oxo-6-deoxy-D-glucose <=> dTDP-4-dehydro-beta-L-rhamnose (R06514, EC 5.1.3.13). Catalysed by dTDP-4-dehydrorhamnose 3,5-epimerase: cpsM (SCR2_1128).
4) dTDP-4-dehydro-beta-L-rhamnose <=> dTDP-L-rhamnose. dTDP-L-rhamnose + NADP+ <=> dTDP-4-dehydro-beta-L-rhamnose + NADPH + H+ (R02777, EC 1.1.1.133). Catalysed by dTDP-4-dehydrorhamnose reductase: rmlD (SCR2_1141).

## Reaction sequence 3
1) Dimethylallyl diphosphate + Isopentenyl diphosphate <=> Geranyl diphosphate. Dimethylallyl diphosphate + Isopentenyl diphosphate <=> Diphosphate + Geranyl diphosphate (R01658, EC 2.5.1.1). Catalysed by geranylgeranyl diphosphate synthase, type II: SCR2_1416.
2) Geranyl diphosphate + Isopentenyl diphosphate <=> trans,trans-Farnesyl diphosphate. Geranyl diphosphate + Isopentenyl diphosphate <=> Diphosphate + trans,trans-Farnesyl diphosphate (R02003, EC 2.5.1.10). Catalysed by geranylgeranyl diphosphate synthase, type II: SCR2_1416.
3) trans,trans-Farnesyl diphosphate + Isopentenyl diphosphate <=> Geranylgeranyl diphosphate. trans,trans-Farnesyl diphosphate + Isopentenyl diphosphate <=> Diphosphate + Geranylgeranyl diphosphate (R02061, EC 2.5.1.29). Catalysed by geranylgeranyl diphosphate synthase, type II: SCR2_1416.

## Reaction sequence 4
1) L-Serine <=> O-Acetyl-L-serine. L-Serine + Acetyl-CoA <=> O-Acetyl-L-serine + CoA (R00586, EC 2.3.1.30). Catalysed by serine O-acetyltransferase: cysE (SCR2_1611).
2) O-Acetyl-L-serine + Hydrogen sulfide <=> L-Cysteine. O-Acetyl-L-serine + Hydrogen sulfide <=> L-Cysteine + Acetate (R00897, EC 2.5.1.47). Catalysed by cysteine synthase: cysK (SCR2_0440).

## Reaction sequence 5 (genes listed for only part of it)
1) Acetyl-CoA <=> Acetoacetyl-CoA. 2 Acetyl-CoA <=> CoA + Acetoacetyl-CoA (R00238, EC 2.3.1.9). Catalysed by acetyl-CoA C-acetyltransferase: SCR2_0884.
2) Acetoacetyl-CoA + Acetyl-CoA <=> (S)-3-Hydroxy-3-methylglutaryl-CoA. (S)-3-Hydroxy-3-methylglutaryl-CoA + CoA <=> Acetyl-CoA + H2O + Acetoacetyl-CoA (R01978, EC 2.3.3.10). Catalysed by hydroxymethylglutaryl-CoA synthase: mvaS (SCR2_0227).
3) (S)-3-Hydroxy-3-methylglutaryl-CoA <=> (R)-Mevalonate. Reaction R02082. No gene is listed for this step.
4) (R)-Mevalonate <=> (R)-5-Phosphomevalonate. ATP + (R)-Mevalonate <=> ADP + (R)-5-Phosphomevalonate (R02245, EC 2.7.1.36). Catalysed by mevalonate kinase: mvk (SCR2_0222).
5) (R)-5-Phosphomevalonate <=> (R)-5-Diphosphomevalonate. ATP + (R)-5-Phosphomevalonate <=> ADP + (R)-5-Diphosphomevalonate (R03245, EC 2.7.4.2). Catalysed by phosphomevalonate kinase: SCR2_0224.
6) (R)-5-Diphosphomevalonate <=> Isopentenyl diphosphate. ATP + (R)-5-Diphosphomevalonate <=> ADP + Orthophosphate + Isopentenyl diphosphate + CO2 (R01121, EC 4.1.1.33). Catalysed by diphosphomevalonate decarboxylase: mvaD (SCR2_0223).
7) Isopentenyl diphosphate <=> Dimethylallyl diphosphate (R01123, EC 5.3.3.2). Catalysed by isopentenyl-diphosphate Delta-isomerase: fni (SCR2_0225).

## Reaction sequence 6 (genes listed for only part of it)
1) Phosphoenolpyruvate + D-Erythrose 4-phosphate <=> 2-Dehydro-3-deoxy-D-arabino-heptonate 7-phosphate. Phosphoenolpyruvate + D-Erythrose 4-phosphate + H2O <=> 2-Dehydro-3-deoxy-D-arabino-heptonate 7-phosphate + Orthophosphate (R01826, EC 2.5.1.54). Catalysed by 3-deoxy-7-phosphoheptulonate synthase: aroG (SCR2_1539).
2) 2-Dehydro-3-deoxy-D-arabino-heptonate 7-phosphate <=> 3-Dehydroquinate. 2-Dehydro-3-deoxy-D-arabino-heptonate 7-phosphate <=> 3-Dehydroquinate + Orthophosphate (R03083, EC 4.2.3.4). Catalysed by 3-dehydroquinate synthase: aroB (SCR2_1289).
3) 3-Dehydroquinate <=> 3-Dehydroshikimate. Reaction R03084. No gene is listed for this step.
4) 3-Dehydroshikimate <=> Shikimate. Reaction R02413. No gene is listed for this step.
5) Shikimate <=> Shikimate 3-phosphate. ATP + Shikimate <=> ADP + Shikimate 3-phosphate (R02412, EC 2.7.1.71). Catalysed by shikimate kinase: aroK (SCR2_1282).
6) Shikimate 3-phosphate <=> 5-O-(1-Carboxyvinyl)-3-phosphoshikimate. Phosphoenolpyruvate + Shikimate 3-phosphate <=> Orthophosphate + 5-O-(1-Carboxyvinyl)-3-phosphoshikimate (R03460, EC 2.5.1.19). Catalysed by 3-phosphoshikimate 1-carboxyvinyltransferase: aroA (SCR2_1283).
7) 5-O-(1-Carboxyvinyl)-3-phosphoshikimate <=> Chorismate. 5-O-(1-Carboxyvinyl)-3-phosphoshikimate <=> Chorismate + Orthophosphate (R01714, EC 4.2.3.5). Catalysed by chorismate synthase: aroC (SCR2_1288).

## Reaction sequence 7 (genes listed for only part of it)
1) D-Glucose 1-phosphate <=> ADP-glucose. ATP + D-Glucose 1-phosphate <=> Diphosphate + ADP-glucose (R00948, EC 2.7.7.27). Catalysed by glucose-1-phosphate adenylyltransferase: glgC (SCR2_0638), glgD (SCR2_0639).
2) ADP-glucose <=> Amylose. ADP-glucose + Amylose <=> ADP + Amylose (R02421, EC 2.4.1.21). Catalysed by starch synthase: glgA (SCR2_0640).
3) Amylose <=> Starch (R02110, EC 2.4.1.18). Catalysed by 1,4-alpha-glucan branching enzyme: glgB (SCR2_0637).
4) Starch <=> Maltodextrin. Reaction R11261. No gene is listed for this step.
5) Maltodextrin <=> 1-alpha-D-[(1->4)-alpha-D-Glucosyl](n-1)-alpha-D-glucopyranoside. Reaction R01824. No gene is listed for this step.
6) 1-alpha-D-[(1->4)-alpha-D-Glucosyl](n-1)-alpha-D-glucopyranoside <=> alpha,alpha-Trehalose. Reaction R11256. No gene is listed for this step.

## Reaction sequence 8 (genes listed for only part of it)
1) Ammonia <=> L-Glutamine. ATP + L-Glutamate + Ammonia <=> ADP + Orthophosphate + L-Glutamine (R00253, EC 6.3.1.2). Catalysed by glutamine synthetase: glnA (SCR2_1690).
2) L-Glutamine <=> Carbamoyl phosphate. 2 ATP + L-Glutamine + HCO3- + H2O <=> 2 ADP + Orthophosphate + L-Glutamate + Carbamoyl phosphate (R00575, EC 6.3.5.5). Catalysed by carbamoyl-phosphate synthase large subunit: carB (SCR2_0959); carbamoyl-phosphate synthase small subunit: carA (SCR2_0960).
3) Carbamoyl phosphate <=> L-Citrulline. Carbamoyl phosphate + L-Ornithine <=> Orthophosphate + L-Citrulline (R01398, EC 2.1.3.3). Catalysed by ornithine carbamoyltransferase: arcB (SCR2_0575).
4) L-Citrulline <=> N-(L-Arginino)succinate. Reaction R01954. No gene is listed for this step.
5) N-(L-Arginino)succinate <=> L-Arginine. Reaction R01086. No gene is listed for this step.
6) L-Arginine <=> CO2 + Ammonia. Reaction R13308. No gene is listed for this step.

## Reaction sequence 9 (genes listed for only part of it)
1) Chorismate <=> Prephenate (R01715, EC 5.4.99.5). Catalysed by chorismate mutase: SCR2_0991.
2) Prephenate <=> Phenylpyruvate. Prephenate <=> Phenylpyruvate + H2O + CO2 (R01373, EC 4.2.1.51). Catalysed by prephenate dehydratase: pheA (SCR2_1281).
3) Phenylpyruvate <=> L-Phenylalanine. Reaction R00694. No gene is listed for this step.

## Further reactions
(S)-3-Hydroxy-3-methylglutaryl-CoA <=> (R)-Mevalonate. (R)-Mevalonate + CoA + 2 NAD+ <=> (S)-3-Hydroxy-3-methylglutaryl-CoA + 2 NADH + 2 H+ (R02081, EC 1.1.1.88). Catalysed by hydroxymethylglutaryl-CoA reductase: SCR2_0226.
Pyruvate <=> (S)-2-Acetolactate. (S)-2-Acetolactate + CO2 <=> 2 Pyruvate (R00226, EC 2.2.1.6). Catalysed by acetolactate synthase I/II/III large subunit: SCR2_0625.
2-Oxobutanoate <=> (S)-2-Aceto-2-hydroxybutanoate. Pyruvate + 2-Oxobutanoate <=> (S)-2-Aceto-2-hydroxybutanoate + CO2 (R08648, EC 2.2.1.6). Catalysed by acetolactate synthase I/II/III large subunit: SCR2_0625.
L-Histidinol phosphate <=> L-Histidinol. L-Histidinol phosphate + H2O <=> L-Histidinol + Orthophosphate (R03013, EC 3.1.3.15). Catalysed by histidinol-phosphatase (PHP family): SCR2_0915.
2-Phosphoglycolate <=> Glycolate. 2-Phosphoglycolate + H2O <=> Glycolate + Orthophosphate (R01334, EC 3.1.3.18). Catalysed by phosphoglycolate phosphatase: SCR2_1873.
Glycine <=> L-Serine. 5,10-Methylenetetrahydrofolate + Glycine + H2O <=> Tetrahydrofolate + L-Serine (R00945, EC 2.1.2.1). Catalysed by glycine hydroxymethyltransferase: glyA (SCR2_0845).
Glycine <=> Ammonia. Glycine + Tetrahydrofolate + NAD+ <=> 5,10-Methylenetetrahydrofolate + Ammonia + CO2 + NADH + H+ (R01221, EC 1.4.1.27). Catalysed by dihydrolipoyl dehydrogenase: acoL (SCR2_0864).
5-Amino-6-(5'-phospho-D-ribitylamino)uracil <=> 5-Amino-6-(1-D-ribitylamino)uracil. 5-Amino-6-(5'-phospho-D-ribitylamino)uracil + H2O <=> 5-Amino-6-(1-D-ribitylamino)uracil + Orthophosphate (R07280, EC 3.1.3.104). Catalysed by 5-amino-6-(5-phospho-D-ribitylamino)uracil phosphatase: SCR2_0314.
Riboflavin <=> FMN. ATP + Riboflavin <=> ADP + FMN (R00549, EC 2.7.1.26). Catalysed by riboflavin kinase / FMN adenylyltransferase: ribF (SCR2_0702).
FMN <=> FAD. ATP + FMN <=> Diphosphate + FAD (R00161, EC 2.7.7.2). Catalysed by riboflavin kinase / FMN adenylyltransferase: ribF.
D-Fructose 6-phosphate <=> D-Mannose 6-phosphate. D-Mannose 6-phosphate <=> D-Fructose 6-phosphate (R00772, EC 5.3.1.8). Catalysed by mannose-6-phosphate isomerase: manA (SCR2_1542).
Anthraniloyl-CoA <=> 2-Methylquinolin-4-ol. Anthraniloyl-CoA + 2 Malonyl-CoA <=> 2-Methylquinolin-4-ol + 3 CO2 + 3 CoA (R12049, EC 2.3.1.-). Catalysed by acyl carrier protein: SCR2_0045, SCR2_0297.
L-Methionine <=> S-Adenosyl-L-methionine. Orthophosphate + Diphosphate + S-Adenosyl-L-methionine <=> ATP + L-Methionine + H2O (R00177, EC 2.5.1.6). Catalysed by S-adenosylmethionine synthetase: metK (SCR2_0795).
2-Dehydropantoate <=> (R)-Pantoate. (R)-Pantoate + NADP+ <=> 2-Dehydropantoate + NADPH + H+ (R02472, EC 1.1.1.169). Catalysed by 2-dehydropantoate 2-reductase: panE (SCR2_0806).
L-Arogenate <=> L-Phenylalanine. L-Arogenate <=> L-Phenylalanine + H2O + CO2 (R00691, EC 4.2.1.51). Catalysed by prephenate dehydratase: pheA.
trans,trans-Farnesyl diphosphate <=> di-trans,poly-cis-Undecaprenyl diphosphate. trans,trans-Farnesyl diphosphate + 8 Isopentenyl diphosphate <=> di-trans,poly-cis-Undecaprenyl diphosphate + 8 Diphosphate (R06447, EC 2.5.1.31). Catalysed by undecaprenyl diphosphate synthase: uppS (SCR2_1667).
Acyl-carrier protein + Malonyl-CoA <=> Malonyl-[acyl-carrier protein]. Malonyl-CoA + Acyl-carrier protein <=> CoA + Malonyl-[acyl-carrier protein] (R01626, EC 2.3.1.39). Catalysed by [acyl-carrier-protein] S-malonyltransferase: fabD (SCR2_0299).
Acetyl-CoA <=> Malonyl-CoA. ATP + Acetyl-CoA + HCO3- <=> ADP + Orthophosphate + Malonyl-CoA (R00742, EC 6.4.1.2). Catalysed by acetyl-CoA carboxylase, biotin carboxylase subunit: accC (SCR2_0304); acetyl-CoA carboxylase carboxyl transferase subunit alpha: accA (SCR2_0306); acetyl-CoA carboxylase carboxyl transferase subunit beta: accD (SCR2_0305); acetyl-CoA carboxylase biotin carboxyl carrier protein: accB (SCR2_0302).
Malonyl-CoA <=> Dodecanoyl-[acyl-carrier protein]. Malonyl-CoA + Acetyl-CoA <=> Dodecanoyl-[acyl-carrier protein] (R11671). Catalysed by 3-oxoacyl-[acyl-carrier protein] reductase: fabG (SCR2_0300), fabG1 (SCR2_0534); [acyl-carrier-protein] S-malonyltransferase: fabD.
Oxaloacetate <=> Phosphoenolpyruvate. ATP + Oxaloacetate <=> ADP + Phosphoenolpyruvate + CO2 (R00341, EC 4.1.1.49). Catalysed by phosphoenolpyruvate carboxykinase (ATP): pckA (SCR2_0480).
Phosphoenolpyruvate + Glycerone <=> Pyruvate + Glycerone phosphate (R01012, EC 2.7.1.121). Catalysed by phosphoenolpyruvate---glycerone phosphotransferase subunit DhaK: SCR2_0065.
Pyruvate <=> Phosphoenolpyruvate. ATP + Pyruvate <=> ADP + Phosphoenolpyruvate (R00200, EC 2.7.1.40). Catalysed by pyruvate kinase: pyk (SCR2_0695).
Pyruvate <=> Acetyl-CoA. Pyruvate + CoA + NAD+ <=> Acetyl-CoA + CO2 + NADH + H+ (R00209, EC 1.2.1.104). Catalysed by pyruvate dehydrogenase E1 component subunit alpha: acoA (SCR2_0867); pyruvate dehydrogenase E1 component subunit beta: acoB (SCR2_0866); dihydrolipoyl dehydrogenase: acoL; pyruvate dehydrogenase E2 component (dihydrolipoyllysine-residue acetyltransferase): acoC (SCR2_0865).
Dimethylallyl diphosphate <=> tRNA containing 6-isopentenyladenosine. Dimethylallyl diphosphate + tRNA adenine <=> Diphosphate + tRNA containing 6-isopentenyladenosine (R01122, EC 2.5.1.75). Catalysed by tRNA dimethylallyltransferase: miaA (SCR2_0682).
(S)-2-Acetolactate <=> (R)-Acetoin. (S)-2-Acetolactate <=> (R)-Acetoin + CO2 (R02948, EC 4.1.1.5). Catalysed by acetolactate decarboxylase: aldB (SCR2_0626).
L-Valine <=> 3-Methyl-2-oxobutanoic acid. L-Valine + Pyruvate <=> 3-Methyl-2-oxobutanoic acid + L-Alanine (R01215, EC 2.6.1.66). Catalysed by alanine-synthesizing transaminase: aspC (SCR2_1532).
2-Oxoglutarate <=> Succinyl-CoA. 2-Oxoglutarate + CoA + NAD+ <=> Succinyl-CoA + CO2 + NADH + H+ (R08549, EC 1.2.1.105). Catalysed by dihydrolipoyl dehydrogenase: acoL.
L-Glutamate <=> N-Acetyl-L-glutamate. Acetyl-CoA + L-Glutamate <=> CoA + N-Acetyl-L-glutamate (R00259, EC 2.3.1.1). Catalysed by N-acetylglutamate synthase: SCR2_0134.
Links L-2,4-Diaminobutanoate and 1,3-Diaminopropane. L-2,4-Diaminobutanoate <=> 1,3-Diaminopropane + CO2 (R07650, EC 4.1.1.86). Catalysed by L-2,4-diaminobutyrate decarboxylase: gadA (SCR2_1113).
3-Phospho-D-glycerate <=> 3-Phospho-D-glyceroyl phosphate. ATP + 3-Phospho-D-glycerate <=> ADP + 3-Phospho-D-glyceroyl phosphate (R01512, EC 2.7.2.3). Catalysed by phosphoglycerate kinase: pgk (SCR2_1693).
L-Serine <=> Pyruvate. L-Serine <=> Pyruvate + Ammonia (R00220, EC 4.3.1.17). Catalysed by L-serine dehydratase: sdaB (SCR2_1871), sdaA (SCR2_1872).
L-Serine <=> O-Phospho-L-serine. O-Phospho-L-serine + H2O <=> L-Serine + Orthophosphate (R00582, EC 3.1.3.3). Catalysed by phosphoserine phosphatase: serB (SCR2_1037).
L-Cystathionine <=> L-Homocysteine. L-Cystathionine + H2O <=> L-Homocysteine + Ammonia + Pyruvate (R01286, EC 4.4.1.13). Catalysed by cysteine-S-conjugate beta-lyase: lcd (SCR2_0494).
D-Glycerate <=> 2-Phospho-D-glycerate. D-Glycerate + ATP <=> 2-Phospho-D-glycerate + ADP (R08572, EC 2.7.1.165). Catalysed by glycerate 2-kinase: SCR2_1036.
2-Phospho-D-glycerate <=> Phosphoenolpyruvate. 2-Phospho-D-glycerate <=> Phosphoenolpyruvate + H2O (R00658, EC 4.2.1.11). Catalysed by enolase 1/2/3: eno (SCR2_0912).
2-Phospho-D-glycerate <=> 3-Phospho-D-glycerate (R01518, EC 5.4.2.11). Catalysed by 2,3-bisphosphoglycerate-dependent phosphoglycerate mutase: SCR2_0686, gpmA (SCR2_1404).
Ammonia <=> Carbamoyl phosphate. ATP + Ammonia + HCO3- <=> ADP + Carbamoyl phosphate + H2O (R00150, EC 2.7.2.2). Catalysed by carbamate kinase: arcC (SCR2_0576).
Ammonia <=> L-Glutamine. L-Glutamine + H2O <=> L-Glutamate + Ammonia (R00256, EC 6.3.5.5). Catalysed by carbamoyl-phosphate synthase large subunit: carB; carbamoyl-phosphate synthase small subunit: carA.
ATP + Glycerol <=> ADP + sn-Glycerol 3-phosphate (R00847, EC 2.7.1.30). Catalysed by glycerol kinase: glpK (SCR2_0150).
Links Glycerol and Glycerone. Glycerol + NAD+ <=> Glycerone + NADH + H+ (R01034, EC 1.1.1.6). Catalysed by glycerol dehydrogenase: gldA (SCR2_1316).
Phosphatidate <=> CDP-diacylglycerol. CTP + Phosphatidate <=> Diphosphate + CDP-diacylglycerol (R01799, EC 2.7.7.41). Catalysed by phosphatidate cytidylyltransferase: cdsA (SCR2_1666).
Phosphatidate <=> 1-Acyl-sn-glycerol 3-phosphate. Phosphatidate + CoA <=> 1-Acyl-sn-glycerol 3-phosphate + Acyl-CoA (R02241, EC 2.3.1.51). Catalysed by 1-acyl-sn-glycerol-3-phosphate acyltransferase: SCR2_1357.
1,2-Diacyl-sn-glycerol <=> Phosphatidate. ATP + 1,2-Diacyl-sn-glycerol <=> ADP + Phosphatidate (R02240, EC 2.7.1.107). Catalysed by diacylglycerol kinase (ATP): SCR2_0808.
ADP <=> ATP. ATP + NDP <=> ADP + Nucleoside triphosphate (R00331, EC 2.7.4.6). Catalysed by nucleoside-diphosphate kinase: ndk (SCR2_0968).
sn-Glycerol 3-phosphate <=> Glycerone phosphate. sn-Glycerol 3-phosphate + NAD+ <=> Glycerone phosphate + NADH + H+ (R00842, EC 1.1.1.94). Catalysed by glycerol-3-phosphate dehydrogenase (NAD(P)+): gpsA (SCR2_1706).
sn-Glycerol 3-phosphate <=> Glycerone phosphate. sn-Glycerol 3-phosphate + NADP+ <=> Glycerone phosphate + NADPH + H+ (R00844, EC 1.1.1.94). Catalysed by glycerol-3-phosphate dehydrogenase (NAD(P)+): gpsA.
sn-Glycerol 3-phosphate <=> 1-Acyl-sn-glycerol 3-phosphate. Acyl phosphate + sn-Glycerol 3-phosphate <=> 1-Acyl-sn-glycerol 3-phosphate + Orthophosphate (R12241, EC 2.3.1.275). Catalysed by acyl phosphate:glycerol-3-phosphate acyltransferase: SCR2_0904.
D-Ribulose 5-phosphate <=> D-Xylulose 5-phosphate (R01529, EC 5.1.3.1). Catalysed by ribulose-phosphate 3-epimerase: rpe (SCR2_0189).
D-Fructose 6-phosphate <=> D-Fructose 1,6-bisphosphate. ATP + D-Fructose 6-phosphate <=> ADP + D-Fructose 1,6-bisphosphate (R00756, EC 2.7.1.11). Catalysed by 6-phosphofructokinase 1: pfkA (SCR2_0694).
D-Fructose 1,6-bisphosphate <=> Glycerone phosphate + D-Glyceraldehyde 3-phosphate (R01068, EC 4.1.2.13). Catalysed by fructose-bisphosphate aldolase, class II: fba (SCR2_0354).
D-Glyceraldehyde 3-phosphate <=> Glycerone phosphate (R01015, EC 5.3.1.1). Catalysed by triosephosphate isomerase (TIM): tpiA (SCR2_1303), SCR2_1887.
D-Glyceraldehyde 3-phosphate <=> 3-Phospho-D-glyceroyl phosphate. D-Glyceraldehyde 3-phosphate + Orthophosphate + NAD+ <=> 3-Phospho-D-glyceroyl phosphate + NADH + H+ (R01061, EC 1.2.1.12). Catalysed by glyceraldehyde 3-phosphate dehydrogenase (phosphorylating): gap (SCR2_0199).
D-Glyceraldehyde 3-phosphate + D-Fructose 6-phosphate <=> D-Erythrose 4-phosphate + D-Xylulose 5-phosphate. D-Fructose 6-phosphate + D-Glyceraldehyde 3-phosphate <=> D-Erythrose 4-phosphate + D-Xylulose 5-phosphate (R01067, EC 2.2.1.1). Catalysed by transketolase: tkt (SCR2_1670).
D-Glyceraldehyde 3-phosphate + Sedoheptulose 7-phosphate <=> D-Xylulose 5-phosphate + D-Ribose 5-phosphate. Sedoheptulose 7-phosphate + D-Glyceraldehyde 3-phosphate <=> D-Ribose 5-phosphate + D-Xylulose 5-phosphate (R01641, EC 2.2.1.1). Catalysed by transketolase: tkt.
D-Ribose 5-phosphate <=> 5-Phospho-alpha-D-ribose 1-diphosphate. ATP + D-Ribose 5-phosphate <=> AMP + 5-Phospho-alpha-D-ribose 1-diphosphate (R01049, EC 2.7.6.1). Catalysed by ribose-phosphate pyrophosphokinase: prs1 (SCR2_0041), SCR2_0718.
D-Ribose 5-phosphate <=> D-Ribulose 5-phosphate (R01056, EC 5.3.1.6). Catalysed by ribose 5-phosphate isomerase A: rpiA (SCR2_1297).
D-Glyceraldehyde 3-phosphate + Sedoheptulose 7-phosphate <=> D-Erythrose 4-phosphate + D-Fructose 6-phosphate. Sedoheptulose 7-phosphate + D-Glyceraldehyde 3-phosphate <=> D-Erythrose 4-phosphate + D-Fructose 6-phosphate (R08575, EC 2.2.1.2). Catalysed by transaldolase: fsa (SCR2_1317), SCR2_1577.
D-Fructose 6-phosphate <=> D-Fructose 1,6-bisphosphate. D-Fructose 1,6-bisphosphate + H2O <=> D-Fructose 6-phosphate + Orthophosphate (R00762, EC 3.1.3.11). Catalysed by fructose-1,6-bisphosphatase III: SCR2_1011.
2-Oxoadipate <=> Glutaryl-CoA. 2-Oxoadipate + CoA + NAD+ <=> Glutaryl-CoA + CO2 + NADH + H+ (R01933, EC 1.2.1.-). Catalysed by dihydrolipoyl dehydrogenase: acoL.
Glutaryl-CoA <=> Crotonoyl-CoA. Glutaryl-CoA + Electron-transferring flavoprotein <=> Crotonoyl-CoA + Reduced electron-transferring flavoprotein + CO2 (R02488, EC 1.3.8.6). Catalysed by glutaryl-CoA dehydrogenase: SCR2_0886.
L-Arginine <=> L-Citrulline. L-Arginine + H2O <=> L-Citrulline + Ammonia (R00552, EC 3.5.3.6). Catalysed by arginine deiminase: arcA (SCR2_0574).
Prephenate <=> 3-(4-Hydroxyphenyl)pyruvate. Prephenate + NAD+ <=> 3-(4-Hydroxyphenyl)pyruvate + CO2 + NADH + H+ (R01728, EC 1.3.1.12). Catalysed by prephenate dehydrogenase: SCR2_1285.
D-Glucose 1-phosphate <=> alpha-D-Glucose 6-phosphate (R00959, EC 5.4.2.2). Catalysed by phosphoglucomutase: SCR2_0662, pgm (SCR2_0726).
alpha-D-Glucose 6-phosphate <=> beta-D-Glucose 6-phosphate (R02739, EC 5.3.1.9). Catalysed by glucose-6-phosphate isomerase: pgi (SCR2_0149).
beta-D-Glucose 6-phosphate <=> D-Glucono-1,5-lactone 6-phosphate. beta-D-Glucose 6-phosphate + NADP+ <=> D-Glucono-1,5-lactone 6-phosphate + NADPH + H+ (R02736, EC 1.1.1.363, 1.1.1.49). Catalysed by glucose-6-phosphate 1-dehydrogenase: zwf (SCR2_1064).
D-Glucono-1,5-lactone 6-phosphate <=> 6-Phospho-D-gluconate. D-Glucono-1,5-lactone 6-phosphate + H2O <=> 6-Phospho-D-gluconate (R02035, EC 3.1.1.31). Catalysed by 6-phosphogluconolactonase: SCR2_0620.
6-Phospho-D-gluconate <=> D-Ribulose 5-phosphate. 6-Phospho-D-gluconate + NADP+ <=> D-Ribulose 5-phosphate + CO2 + NADPH + H+ (R01528, EC 1.1.1.44). Catalysed by 6-phosphogluconate dehydrogenase: gnd (SCR2_1474).
6-Phospho-D-gluconate <=> D-Ribulose 5-phosphate. 6-Phospho-D-gluconate + NAD+ <=> D-Ribulose 5-phosphate + CO2 + NADH + H+ (R10221, EC 1.1.1.343). Catalysed by 6-phosphogluconate dehydrogenase: gnd.
beta-D-Glucose 6-phosphate <=> D-Glucono-1,5-lactone 6-phosphate. beta-D-Glucose 6-phosphate + NAD+ <=> D-Glucono-1,5-lactone 6-phosphate + NADH + H+ (R10907, EC 1.1.1.363). Catalysed by glucose-6-phosphate 1-dehydrogenase: zwf.
alpha-D-Glucose 6-phosphate <=> beta-D-Fructose 6-phosphate (R02740, EC 5.3.1.9). Catalysed by glucose-6-phosphate isomerase: pgi.
alpha-D-Glucose 6-phosphate <=> D-Fructose 6-phosphate (R13199, EC 5.3.1.9). Catalysed by glucose-6-phosphate isomerase: pgi.
D-Glucose 1-phosphate <=> D-Glucose 6-phosphate (R08639, EC 5.4.2.2). Catalysed by phosphoglucomutase: SCR2_0662, pgm.
D-Glucose 6-phosphate <=> D-Glucose. ATP + D-Glucose <=> ADP + D-Glucose 6-phosphate (R00299, EC 2.7.1.2). Catalysed by glucokinase: glcK (SCR2_0958).
D-Glucose 6-phosphate <=> D-Fructose 6-phosphate (R00771, EC 5.3.1.9). Catalysed by glucose-6-phosphate isomerase: pgi.
1D-myo-Inositol 3-phosphate <=> myo-Inositol. 1D-myo-Inositol 3-phosphate + H2O <=> myo-Inositol + Orthophosphate (R01187, EC 3.1.3.25). Catalysed by myo-inositol-1(or 4)-monophosphatase: suhB (SCR2_0705).
Starch <=> D-Glucose 1-phosphate. Starch + Orthophosphate <=> Amylose + D-Glucose 1-phosphate (R02111, EC 2.4.1.1). Catalysed by glycogen phosphorylase: glgP (SCR2_0641), SCR2_1813; 4-alpha-glucanotransferase: malQ (SCR2_1814); pullulanase: pulA (SCR2_0809), pulA1 (SCR2_1820).
Starch <=> Maltose + Dextrin. Starch <=> Dextrin + Maltose (R02112, EC 3.2.1.1). Catalysed by alpha-amylase: amy (SCR2_0938).
Maltodextrin <=> Maltose. Maltodextrin + H2O <=> Maltose (R11262, EC 3.2.1.1). Catalysed by alpha-amylase: amy.
Aminofructose 6-phosphate <=> Iminoerythrose 4-phosphate. Aminofructose 6-phosphate + D-Ribose 5-phosphate <=> Iminoerythrose 4-phosphate + Sedoheptulose 7-phosphate (R06590, EC 2.2.1.1). Catalysed by transketolase: tkt.
AMP <=> ADP. ATP + AMP <=> 2 ADP (R00127, EC 2.7.4.3). Catalysed by adenylate kinase: adk (SCR2_1741).
IMP <=> 1-(5'-Phosphoribosyl)-5-formamido-4-imidazolecarboxamide. IMP + H2O <=> 1-(5'-Phosphoribosyl)-5-formamido-4-imidazolecarboxamide (R01127, EC 3.5.4.10). Catalysed by phosphoribosylaminoimidazolecarboxamide formyltransferase / IMP cyclohydrolase: purH (SCR2_0053).
IMP <=> Xanthosine 5'-phosphate. IMP + NAD+ + H2O <=> Xanthosine 5'-phosphate + NADH + H+ (R01130, EC 1.1.1.205). Catalysed by IMP dehydrogenase: guaB (SCR2_1884).
Xanthosine 5'-phosphate <=> Xanthine. Xanthosine 5'-phosphate + Diphosphate <=> Xanthine + 5-Phospho-alpha-D-ribose 1-diphosphate (R02142, EC 2.4.2.8). Catalysed by hypoxanthine phosphoribosyltransferase: hpt (SCR2_0013).
Xanthosine <=> Xanthine. Xanthosine + Orthophosphate <=> Xanthine + alpha-D-Ribose 1-phosphate (R02297, EC 2.4.2.1). Catalysed by purine-nucleoside phosphorylase: punA (SCR2_1296); purine-nucleoside phosphorylase: deoD (SCR2_1295).
L-Asparagine <=> L-Aspartate. L-Asparagine + H2O <=> L-Aspartate + Ammonia (R00485, EC 3.5.1.1). Catalysed by L-asparaginase: ansB (SCR2_1535).
(S)-Lactate <=> Pyruvate. (S)-Lactate + NAD+ <=> Pyruvate + NADH + H+ (R00703, EC 1.1.1.27). Catalysed by L-lactate dehydrogenase: ldh (SCR2_0890).
Ethanol <=> Acetaldehyde. Ethanol + NAD+ <=> Acetaldehyde + NADH + H+ (R00754, EC 1.1.1.1). Catalysed by acetaldehyde dehydrogenase / alcohol dehydrogenase: adhE (SCR2_0089); alcohol dehydrogenase, propanol-preferring: adhP (SCR2_0313).
5-Phosphoribosylamine <=> 5-Phospho-alpha-D-ribose 1-diphosphate. 5-Phosphoribosylamine + Diphosphate + L-Glutamate <=> L-Glutamine + 5-Phospho-alpha-D-ribose 1-diphosphate + H2O (R01072, EC 2.4.2.14). Catalysed by amidophosphoribosyltransferase: purF (SCR2_0049).
alpha-D-Glucose <=> beta-D-Glucose (R01602, EC 5.1.3.3). Catalysed by aldose 1-epimerase: galM (SCR2_0077).
beta-D-Glucose <=> beta-D-Glucose 6-phosphate. ATP + beta-D-Glucose <=> ADP + beta-D-Glucose 6-phosphate (R01600, EC 2.7.1.2). Catalysed by glucokinase: glcK.
Apo-[acyl-carrier protein] <=> Acyl-carrier protein. CoA + Apo-[acyl-carrier protein] <=> Adenosine 3',5'-bisphosphate + Acyl-carrier protein (R01625, EC 2.7.8.7). Catalysed by holo-[acyl-carrier protein] synthase: acpS (SCR2_1538).
alpha-D-Glucose <=> alpha-D-Glucose 6-phosphate. ATP + alpha-D-Glucose <=> ADP + alpha-D-Glucose 6-phosphate (R01786, EC 2.7.1.2). Catalysed by glucokinase: glcK.
(S)-3-Hydroxybutanoyl-CoA <=> Crotonoyl-CoA. (S)-3-Hydroxybutanoyl-CoA <=> Crotonoyl-CoA + H2O (R03026, EC 4.2.1.150). Catalysed by short-chain-enoyl-CoA hydratase: crt (SCR2_0883).
5-Phosphoribosylamine <=> 5'-Phosphoribosylglycinamide. ATP + 5-Phosphoribosylamine + Glycine <=> ADP + Orthophosphate + 5'-Phosphoribosylglycinamide (R04144, EC 6.3.4.13). Catalysed by phosphoribosylamine---glycine ligase: purD (SCR2_0055).
5'-Phosphoribosylglycinamide <=> 5'-Phosphoribosyl-N-formylglycinamide. 10-Formyltetrahydrofolate + 5'-Phosphoribosylglycinamide <=> Tetrahydrofolate + 5'-Phosphoribosyl-N-formylglycinamide (R04325, EC 2.1.2.2). Catalysed by phosphoribosylglycinamide formyltransferase 1: purN (SCR2_0051).
5'-Phosphoribosyl-N-formylglycinamide <=> 2-(Formamido)-N1-(5'-phosphoribosyl)acetamidine. ATP + 5'-Phosphoribosyl-N-formylglycinamide + L-Glutamine + H2O <=> ADP + Orthophosphate + 2-(Formamido)-N1-(5'-phosphoribosyl)acetamidine + L-Glutamate (R04463, EC 6.3.5.3). Catalysed by phosphoribosylformylglycinamidine synthase: purL (SCR2_0047).
2-(Formamido)-N1-(5'-phosphoribosyl)acetamidine <=> Aminoimidazole ribotide. ATP + 2-(Formamido)-N1-(5'-phosphoribosyl)acetamidine <=> ADP + Orthophosphate + Aminoimidazole ribotide (R04208, EC 6.3.3.1). Catalysed by phosphoribosylformylglycinamidine cyclo-ligase: purM (SCR2_0050).
Aminoimidazole ribotide <=> 5-Carboxyamino-1-(5-phospho-D-ribosyl)imidazole. ATP + Aminoimidazole ribotide + HCO3- <=> ADP + Orthophosphate + 5-Carboxyamino-1-(5-phospho-D-ribosyl)imidazole (R07404, EC 6.3.4.18). Catalysed by 5-(carboxyamino)imidazole ribonucleotide synthase: purK (SCR2_0057).
5-Carboxyamino-1-(5-phospho-D-ribosyl)imidazole <=> 1-(5-Phospho-D-ribosyl)-5-amino-4-imidazolecarboxylate (R07405, EC 5.4.99.18). Catalysed by 5-(carboxyamino)imidazole ribonucleotide mutase: purE (SCR2_0056).
1-(5-Phospho-D-ribosyl)-5-amino-4-imidazolecarboxylate <=> 1-(5'-Phosphoribosyl)-5-amino-4-(N-succinocarboxamide)-imidazole. ATP + 1-(5-Phospho-D-ribosyl)-5-amino-4-imidazolecarboxylate + L-Aspartate <=> ADP + Orthophosphate + 1-(5'-Phosphoribosyl)-5-amino-4-(N-succinocarboxamide)-imidazole (R04591, EC 6.3.2.6). Catalysed by phosphoribosylaminoimidazole-succinocarboxamide synthase: purC (SCR2_0046).
1-(5'-Phosphoribosyl)-5-amino-4-(N-succinocarboxamide)-imidazole <=> 1-(5'-Phosphoribosyl)-5-amino-4-imidazolecarboxamide. 1-(5'-Phosphoribosyl)-5-amino-4-(N-succinocarboxamide)-imidazole <=> Fumarate + 1-(5'-Phosphoribosyl)-5-amino-4-imidazolecarboxamide (R04559, EC 4.3.2.2). Catalysed by adenylosuccinate lyase: purB (SCR2_0062).
1-(5'-Phosphoribosyl)-5-amino-4-imidazolecarboxamide <=> 1-(5'-Phosphoribosyl)-5-formamido-4-imidazolecarboxamide. 10-Formyltetrahydrofolate + 1-(5'-Phosphoribosyl)-5-amino-4-imidazolecarboxamide <=> Tetrahydrofolate + 1-(5'-Phosphoribosyl)-5-formamido-4-imidazolecarboxamide (R04560, EC 2.1.2.3). Catalysed by phosphoribosylaminoimidazolecarboxamide formyltransferase / IMP cyclohydrolase: purH.
N6-Acetyl-LL-2,6-diaminoheptanedioate <=> N-Acetyl-L-2-amino-6-oxopimelate. N6-Acetyl-LL-2,6-diaminoheptanedioate + 2-Oxoglutarate <=> N-Acetyl-L-2-amino-6-oxopimelate + L-Glutamate (R04467, EC 2.6.1.-). Catalysed by aminotransferase: araT (SCR2_0042).
UDP-glucose <=> D-Glucose 1-phosphate. UTP + D-Glucose 1-phosphate <=> Diphosphate + UDP-glucose (R00289, EC 2.7.7.9). Catalysed by UTP--glucose-1-phosphate uridylyltransferase: galU (SCR2_1707).
D-Fructose <=> D-Fructose 6-phosphate. ATP + D-Fructose <=> ADP + D-Fructose 6-phosphate (R00760, EC 2.7.1.4). Catalysed by fructokinase: scrK (SCR2_1553).
Sucrose <=> D-Fructose. Sucrose + H2O <=> D-Fructose + D-Glucose (R00801, EC 3.2.1.26). Catalysed by beta-fructofuranosidase: scrB (SCR2_1555).
Enzyme N6-(dihydrolipoyl)lysine + NAD+ <=> Enzyme N6-(lipoyl)lysine + NADH + H+ (R07618, EC 1.8.1.4). Catalysed by dihydrolipoyl dehydrogenase: acoL.
Sinigrin-6-phosphate + H2O <=> Allyl isothiocyanate + Sulfate + D-Glucose 6-phosphate (R13792, EC 3.2.1.86). Catalysed by 6-phospho-beta-glucosidase: SCR2_0255, celA (SCR2_0585), SCR2_1545.

## Other genes on the map
ppdK (SCR2_1014): pyruvate phosphate, orthophosphate dikinase [K01006; EC 2.7.9.1]
plsX (SCR2_0044): putative glycerol-3-phosphate acyltransferase PlsX [K03621; EC 2.3.1.274]

The pathway described above: Biosynthesis of secondary metabolites - Streptococcus constellatus subsp. pharyngis C818
KEGG pathway scos01110
Class: Pathway map

## Modules complete in this genome
Cysteine biosynthesis, serine => cysteine (M00021)
C10-C20 isoprenoid biosynthesis, bacteria (M00364)
Threonine biosynthesis, aspartate => homoserine => threonine (M00018)
dTDP-L-Rha biosynthesis, Glc-1P => dTDP-L-Rha (M00793)
